GLYCEROPHOSPHOLIPID METABOLISM in an organism or community that the file does not name
Subsystem of AUG15_reduced_model_CF_ZeLa_P4_Bio144 (LewisLabUCSD/iCHO3K), a genome-scale metabolic model of an organism or community that the file does not name. It holds 58 reactions and 113 genes.

1. glycerol kinase, EC 2.7.1.30
   atp c10h12n5o13p3 + glycerol -> H+ + adp c10h12n5o10p2 + glycerol 3-phosphate  (mitochondrion)
   Genes: Gk5

2. CDP-Diacylglycerol-Glycerol-3-Phosphate 3-Phosphatidyltransferase
   glycerol 3-phosphate + cytidine-5'-diphosphate-diacylglycerol -> H+ + cmp c9h12n3o8p + phosphatidyl glycerol phosphate  (mitochondrion)
   Genes: Pgs1

3. glycerol-3-phosphate acyltransferase
   glycerol 3-phosphate + rtotalcoa -> CoA + lysophosphatidic acid  (mitochondrion)
   Genes: Gpam or Gpat2

4. 1-acylglycerol-3-phosphate O-acyltransferase 1
   rtotal2coa + lysophosphatidic acid -> CoA + phosphatidate(2-)  (mitochondrion)
   Genes: Agpat5 or Gpat2 or Agpat4 or Abhd5 or Mboat2 or Gpat3 or Agpat2 or Agpat1 or Agpat5 or Agpat3 or Lclat1

5. phosphatidate cytidylyltransferase
   H+ + ctp c9h12n3o14p3 + phosphatidate(2-) -> diphosphate + cytidine-5'-diphosphate-diacylglycerol  (mitochondrion)
   Genes: Cds1 or Cds2

6. CDP-Diacylglycerol:Phosphatidylglycerol 3-Phosphatidyltransferase
   cytidine-5'-diphosphate-diacylglycerol + phosphatidylglycerol(1-) -> H+ + cmp c9h12n3o8p + cardiolipin  (mitochondrion)
   Genes: Crls1

7. Formate Dehydrogenase
   2 H+ + 2 NADPH + palmitoyl-coa (n-c16:0coa) -> CoA + 2 NADP+ + hexadecanol  (peroxisome)
   Genes: LOC100758702 or Far1

8. 1-Acyl-Glycerone-3-Phosphate:Long-Chain-Alcohol O-3-Phospho-2-Oxopropanyltransferase
   Dihydroxyacetone phosphate acyl ester + hexadecanol -> hexadecanoate (n-c16:0) + o-alkylglycerone phosphate(2-)  (peroxisome)
   Genes: Agps

9. Phosphatidylserine decarboxylase
   H+ + phosphatidylserine -> co2 + phosphatidylethanolamine  (mitochondrion)
   Genes: Pisd

10. phosphatidylethanolamine N-methyltransferase
   3 s-adenosyl-l-methionine + phosphatidylethanolamine -> 3 H+ + 3 s-adenosyl-l-homocysteine + phosphatidylcholine  (mitochondrion)
   Genes: Pemt

11. Alcohol Dehydrogenase (NADP+)
   NADPH + Dihydroxyacetone phosphate acyl ester -> H+ + NADP+ + lysophosphatidic acid  (cytosol)
   Genes: Akr1a1

12. Acylglycerol kinase
   atp c10h12n5o13p3 + Diacylglycerol -> H+ + adp c10h12n5o10p2 + phosphatidate(2-)  (mitochondrion)
   Genes: Agk

13. Beta-Galactosidase, Lysosomal
   h2o + ganglioside gm1 -> d-galactose + n-acetyl-beta-d-galactosaminyl-(1->4)-[alpha-n-acetylneuraminosyl-(2->3)]-beta-d-galactosyl-beta-d-glucosyl-(1<->1)-ceramide anion  (lysosome)
   Genes: (Ctsa and Glb1 and Galns and Neu1 and Psap) or (Ctsa and Glb1 and Galns and Neu1 and Gm2a) or (Ctsa and Glb1 and Psap) or (Ctsa and Glb1 and Gm2a)

14. Hexosaminidase A, Lysosomal
   h2o + n-acetyl-beta-d-galactosaminyl-(1->4)-[alpha-n-acetylneuraminosyl-(2->3)]-beta-d-galactosyl-beta-d-glucosyl-(1<->1)-ceramide anion -> n-acetyl-d-galactosamine + alpha-n-acetylneuraminosyl-(2->3)-beta-d-galactosyl-(1->4)-beta-d-glucosylceramide(1-); gm3  (lysosome)
   Genes: Hexa and (LOC100756951 or LOC100756663 or LOC100766960) and Gm2a

15. Diacylglycerol phosphate kinase
   atp c10h12n5o13p3 + Diacylglycerol -> H+ + adp c10h12n5o10p2 + phosphatidate(2-)  (cytosol)
   Genes: Agk

16. phosphatidate cytidylyltransferase
   H+ + phosphatidate(2-) + ctp c9h12n3o14p3 -> diphosphate + cytidine-5'-diphosphate-diacylglycerol  (cytosol)
   Genes: Cds1 or Cds2

17. phosphatidyl-CMP: glycerophosphate phosphatidyltransferase
   glycerol 3-phosphate + cytidine-5'-diphosphate-diacylglycerol -> H+ + cmp c9h12n3o8p + phosphatidyl glycerol phosphate  (cytosol)
   Genes: Pgs1

18. phosphatidylinositol synthase (Homo sapiens)
   cytidine-5'-diphosphate-diacylglycerol + myo-inositol <-> H+ + 1-phosphatidyl-1d-myo-inositol(1-) + cmp c9h12n3o8p  (cytosol)
   Genes: Cdipt

19. phosphatidylinositol 4-kinase
   atp c10h12n5o13p3 + 1-phosphatidyl-1d-myo-inositol(1-) -> H+ + adp c10h12n5o10p2 + 1-phosphatidyl-1d-myo-inositol 4-phosphate(3-)  (cytosol)
   Genes: Pi4kb or Pi4k2a or Pi4ka

20. phosphatidylinositol 4-phosphate 5-kinase
   atp c10h12n5o13p3 + 1-phosphatidyl-1d-myo-inositol 4-phosphate(3-) -> H+ + adp c10h12n5o10p2 + phosphatidylinositol 4,5-bisphosphate  (cytosol)
   Genes: LOC100750926 or Pip5k1a or Pip5k1c

21. phospholipase A2 (phosphatidylinositol)
   h2o + 1-phosphatidyl-1d-myo-inositol(1-) -> H+ + r total 2 position + lysophosphatidylinositol  (cytosol)
   Genes: Pla2g4a or Pla2g4c or Pla2g4d or Pla2g4e or Pla2g4f or Pla2g6 or Pnpla1 or Pla2g4b

22. alkyl glycerol phosphate acyltransferase
   H+ + r total 2 position + o-alkylglycerone phosphate(2-) -> h2o + 1-alkyl 2-acylglycerol 3-phosphate  (cytosol)
   Genes: Agpat1

23. alkyl glycerol phosphate hydrolase
   h2o + 1-alkyl 2-acylglycerol 3-phosphate -> phosphate + 1-alkyl 2-acylglycerol  (cytosol)

24. alkyl acylglycerol phosphocholine transferase
   cdpcholine c14h25n4o11p2 + 1-alkyl 2-acylglycerol -> H+ + h2o + 1-alkyl 2-acylglycerol 3-phosphocholine + cmp c9h12n3o8p  (cytosol)
   Genes: Cept1

25. Phospholipase A2 - Alkyl Acyl Pchol
   h2o + 1-alkyl 2-acylglycerol 3-phosphocholine -> H+ + 1-alkyl 2-lysoglycerol 3-phosphocholine + r total 2 position  (cytosol)
   Genes: Pla2g4a or Pla2g4c or Pla2g4d or Pla2g4e or Pla2g4f or Pla2g6 or Pnpla1 or LOC100768312 or Pla2g4b or Pla2g6

26. Acyl Coenzyme A:1-Alkyl-Sn-Glycero-3-Phosphocholine O-Acyltransferase
   rtotalcoa c + 1-alkyl 2-lysoglycerol 3-phosphocholine -> CoA + 1-alkyl 2-acylglycerol 3-phosphocholine  (cytosol)
   Genes: Lpcat2 or Lpcat3 or LOC103161085 or Lpcat4

27. alkyl glycerol phosphocholine acetyl transferase
   acetyl-coa + 1-alkyl 2-lysoglycerol 3-phosphocholine -> CoA + 1-alkyl 2-acteylglycerol 3-phosphocholine  (cytosol)
   Genes: LOC100768815 or Lpcat2 or LOC103161085 or Lpcat3 or Lpcat4 or Lpgat1

28. Platelet-activating factor acetylhydrolase
   h2o + 1-alkyl 2-acteylglycerol 3-phosphocholine -> H+ + acetate + 1-alkyl 2-lysoglycerol 3-phosphocholine  (cytosol)
   Genes: Pafah2 or (LOC100774126 and Pafah1b3) or Pafah1b1 or LOC100774126 or Pafah1b3

29. Lysophosphatidylinositol acyltransferase
   rtotalcoa c + lysophosphatidylinositol -> CoA + 1-phosphatidyl-1d-myo-inositol(1-)  (cytosol)
   Genes: Mboat7

30. Phosphatidylglycerol phosphate phosphatase (cho)
   h2o + phosphatidyl glycerol phosphate -> phosphate + phosphatidylglycerol(1-)  (cytosol)
   Genes: Ptpmt1

31. Alpha-Galactosidase, Lysosomal
   h2o + trihexosyl ceramide -> d-galactose + galactosyl glucosyl ceramide  (lysosome)
   Genes: Gla and Psap

32. Ceramide phosphate Phosphatase
   h2o + ceramide 1-phosphate(2-) -> phosphate + n-acylsphingosine  (cytosol)
   Genes: Plpp3 or Plpp1 or Plpp2 or Plpp5 or Plpp7

33. GapFill-R02056
   s-adenosyl-l-methionine + phosphatidylethanolamine <-> s-adenosyl-l-homocysteine + phosphatidyl-n-methylethanolamine  (cytosol)
   Genes: Pemt

34. RE0066, EC 2.1.1.103, 2.1.1.16, 2.1.1.71
   s-adenosyl-l-methionine + phosphatidyl-n-methylethanolamine -> 2 H+ + s-adenosyl-l-homocysteine + phosphatidyl-n-dimethylethanolamine  (cytosol)

35. S-Adenosyl-L-Methionine:Phosphatidyl-N-Dimethylethanolamine N-Methyltransferase, EC 2.1.1.16, 2.1.1.71
   s-adenosyl-l-methionine + phosphatidyl-n-dimethylethanolamine -> s-adenosyl-l-homocysteine + phosphatidylcholine  (cytosol)
   Genes: Pemt

36. Phospholipase A2, cytosolic
   h2o + phosphatidylcholine -> H+ + lysophosphatidylcholine + r total 2 position  (cytosol)
   Genes: Pla2g6 or Pla2g3 or Pla2g4a or Pla2g12a or Pla2g5 or Pla2g2f or Pla2g4b or Pla2g4e or Pla2g4c or Pla2g4f or LOC100768312 or Pla2g2a or Pla2g2e or Pla2g4d

37. glycerophosphocholine cholinephosphodiesterase, LPCHOL specific
   h2o + lysophosphatidylcholine -> H+ + choline phosphate c5h13no4p + monoacylglycerol 2  (cytosol)
   Genes: Enpp6

38. choline phosphate phosphatase, EC 3.1.3.75
   h2o + choline phosphate c5h13no4p -> phosphate + choline c5h14no  (cytosol)
   Genes: Phospho1

39. Phosphatidylserine synthase 1 cho
   l-serine + phosphatidylcholine <-> phosphatidylserine + choline c5h14no  (cytosol)
   Genes: Ptdss1

40. Phosphatidylserine synthase 2 cho
   l-serine + phosphatidylethanolamine <-> phosphatidylserine + ethanolamine  (cytosol)
   Genes: LOC100763873 or Ptdss2 or Ptdss1

41. Ethanolamine kinase, EC 2.7.1.82
   atp c10h12n5o13p3 + ethanolamine -> H+ + adp c10h12n5o10p2 + ethanolamine phosphate c2h7no4p  (cytosol)
   Genes: Etnk2 or Etnk1 or (Chkb and Chka)

42. phosphoethanolamine cytidyltransferase, EC 2.7.7.14
   H+ + ctp c9h12n3o14p3 + ethanolamine phosphate c2h7no4p -> diphosphate + cdpethanolamine c11h19n4o11p2  (cytosol)
   Genes: Pcyt2

43. ethanolamine phosphotransferase, EC 2.7.8.1
   Diacylglycerol + cdpethanolamine c11h19n4o11p2 -> H+ + phosphatidylethanolamine + cmp c9h12n3o8p  (cytosol)
   Genes: Cept1 or Selenoi

44. Phospholipase D
   h2o + phosphatidylethanolamine -> H+ + phosphatidate(2-) + ethanolamine  (cytosol)
   Genes: Pld1 or Pld3 or Pld2 or Pld4

45. S-Adenosyl-L-Methionine:Phosphatidylethanolamine N-Methyltransferase
   s-adenosyl-l-methionine + phosphatidylethanolamine -> 2 H+ + s-adenosyl-l-homocysteine + pe-nme-ld-pool  (cytosol)
   Genes: Pemt

46. S-Adenosyl-L-Methionine:Phosphatidyl-N-Methylethanolamine N-Methyltransferase
   s-adenosyl-l-methionine + pe-nme-ld-pool -> H+ + s-adenosyl-l-homocysteine + phosphatidyl-n-dimethylethanolamine  (cytosol)
   Genes: Pemt

47. phospholipase A2 (phosphatidylethanolamine)
   h2o + phosphatidylethanolamine -> H+ + lysophosphatidylethanolamine + r total 2 position  (cytosol)
   Genes: Pla2g4d or Pla2g4f or Pla2g4b or Pla2g3 or Pla2g2f or LOC100761323 or Pla2g5 or Pla2g10 or Pla2g2d or Pla2g2e or Pla2g2a

48. Lysophospholipase
   h2o + lysophosphatidylethanolamine -> H+ + r total 2 position + sn-glycerol-3-pe  (cytosol)
   Genes: Lypla2 or Pnpla6 or Pla2g15 or Pla2g4a or Pnpla7 or Pnpla8 or Plb1 or Aspg or Clcf1

49. Sn-Glycero-3-Phosphoethanolamine Glycerophosphohydrolase
   h2o + sn-glycerol-3-pe -> H+ + glycerol 3-phosphate + ethanolamine  (cytosol)
   Genes: Gpcpd1

50. glycerol-3-phosphate acyltransferase
   glycerol 3-phosphate + rtotalcoa c -> CoA + lysophosphatidic acid  (cytosol)
   Genes: Gpam or Gpat3 or Gpat4 or Gpat2

51. Lysophosphatidylethanolamine acyltransferase
   lysophosphatidylethanolamine + rtotalcoa c -> CoA + phosphatidylethanolamine  (cytosol)
   Genes: Lpcat2 or Lpcat3 or LOC103161085 or Lpcat4

52. BiGGRxn49
   H+ + phosphatidylserine <-> co2 + phosphatidylethanolamine  (cytosol)
   Genes: Pisd

53. phospholipase A2 (phosphatidylserine)
   h2o + phosphatidylserine -> H+ + r total 2 position + lysophosphatidylserine  (cytosol)
   Genes: Ddhd1 or Pla1a

54. Lysophosphatidylserine acyltransferase
   rtotalcoa c + lysophosphatidylserine -> CoA + phosphatidylserine  (cytosol)
   Genes: Lpcat3 or Lpcat4 or Mboat1

55. choline phosphate cytididyltransferase, EC 2.7.7.15
   H+ + ctp c9h12n3o14p3 + choline phosphate c5h13no4p -> diphosphate + cdpcholine c14h25n4o11p2  (cytosol)
   Genes: Pcyt1a or Pcyt1b

56. Lysophosphatidylcholine acyltransferase
   rtotalcoa c + lysophosphatidylcholine -> CoA + phosphatidylcholine  (cytosol)
   Genes: LOC100768815 or Lpcat2 or LOC103161085 or Lpcat3 or Lpcat4

57. alkaline phosphatase, EC 3.1.3, 3.1.3.1, 3.1.3.2
   h2o + dihydroxyacetone phosphate -> phosphate + glycerone, dihydroxyacetone  (cytosol)
   Genes: LOC100751774 or Alpl or LOC100751196 or LOC113833527 or LOC100750903

58. dihydroxyacetone kinase, EC 2.7.1.29
   atp c10h12n5o13p3 + glycerone, dihydroxyacetone -> H+ + adp c10h12n5o10p2 + dihydroxyacetone phosphate  (cytosol)
   Genes: Tkfc